A KEGG organism pathway
Organism: Salmonella enterica subsp. enterica serovar Paratyphi B (Prokaryotes > Bacteria > Enterobacteria > Salmonella)
The steps and any description are KEGG's general ones. This genome's genes are matched to them by orthology.

[Reaction sequence 1 (genes listed for only part of it)]
1. Tetrahydrofolate <=> 5,10-Methylenetetrahydrofolate. 5,10-Methylenetetrahydrofolate + Glycine + H2O <=> Tetrahydrofolate + L-Serine (R00945, EC 2.1.2.1). Catalysed by glycine hydroxymethyltransferase: SPAB_00375.
2. 5,10-Methylenetetrahydrofolate <=> 5,10-Methenyltetrahydrofolate. 5,10-Methylenetetrahydrofolate + NADP+ <=> 5,10-Methenyltetrahydrofolate + NADPH (R01220, EC 1.5.1.5). Catalysed by methylenetetrahydrofolate dehydrogenase (NADP+) / methenyltetrahydrofolate cyclohydrolase: SPAB_03022.
3. 5,10-Methenyltetrahydrofolate <=> 10-Formyltetrahydrofolate. 5,10-Methenyltetrahydrofolate + H2O <=> 10-Formyltetrahydrofolate + H+ (R01655, EC 3.5.4.9). Catalysed by methylenetetrahydrofolate dehydrogenase (NADP+) / methenyltetrahydrofolate cyclohydrolase: SPAB_03022.
4. 10-Formyltetrahydrofolate <=> Tetrahydrofolate. Reaction R00943. No gene is listed for this step.

[Further reactions]
  L-Methionine => S-Adenosyl-L-methionine. Orthophosphate + Diphosphate + S-Adenosyl-L-methionine <=> ATP + L-Methionine + H2O (R00177, EC 2.5.1.6). Catalysed by S-adenosylmethionine synthetase: SPAB_03853.
  5-Methyltetrahydrofolate <=> Tetrahydrofolate. 5-Methyltetrahydrofolate + L-Homocysteine <=> Tetrahydrofolate + L-Methionine (R00946, EC 2.1.1.13). Catalysed by 5-methyltetrahydrofolate--homocysteine methyltransferase: SPAB_05182.
  Tetrahydrofolate <=> 5,10-Methylenetetrahydrofolate. [Protein]-S8-aminomethyldihydrolipoyllysine + Tetrahydrofolate <=> Dihydrolipoylprotein + 5,10-Methylenetetrahydrofolate + Ammonia (R04125, EC 2.1.2.10). Catalysed by glycine cleavage system T protein (aminomethyltransferase): SPAB_03805.
  5,10-Methylenetetrahydrofolate <=> Dihydrofolate. dUMP + 5,10-Methylenetetrahydrofolate <=> Dihydrofolate + dTMP (R02101, EC 2.1.1.45). Catalysed by thymidylate synthase: SPAB_03733.
  Dihydrofolate <=> Tetrahydrofolate. Tetrahydrofolate + NAD+ <=> Dihydrofolate + NADH + H+ (R00936, EC 1.5.1.3). Catalysed by dihydrofolate reductase: SPAB_00112.
  Dihydrofolate <=> Tetrahydrofolate. Tetrahydrofolate + NADP+ <=> Dihydrofolate + NADPH + H+ (R00939, EC 1.5.1.3). Catalysed by dihydrofolate reductase: SPAB_00112.
  5,10-Methylenetetrahydrofolate => 5-Methyltetrahydrofolate. 5-Methyltetrahydrofolate + NAD+ <=> 5,10-Methylenetetrahydrofolate + NADH + H+ (R07168, EC 1.5.1.54). Catalysed by methylenetetrahydrofolate reductase (NADH): SPAB_05087.
  5,10-Methenyltetrahydrofolate => Folinic acid. Folinic acid <=> 5,10-Methenyltetrahydrofolate + H2O (R02300, EC 2.1.2.10). Catalysed by glycine cleavage system T protein (aminomethyltransferase): SPAB_03805.
  Folinic acid => 5,10-Methenyltetrahydrofolate. ATP + Folinic acid + H+ <=> ADP + Orthophosphate + 5,10-Methenyltetrahydrofolate (R02301, EC 6.3.3.2). Catalysed by 5-formyltetrahydrofolate cyclo-ligase: SPAB_03815.
  5,10-Methenyltetrahydrofolate => Tetrahydrofolate. 5'-Phosphoribosylglycinamide + 5,10-Methenyltetrahydrofolate + H2O <=> 5'-Phosphoribosyl-N-formylglycinamide + Tetrahydrofolate (R04326, EC 2.1.2.2). Catalysed by phosphoribosylglycinamide formyltransferase 1: SPAB_00444.
  10-Formyltetrahydrofolate => Tetrahydrofolate. 10-Formyltetrahydrofolate + H2O <=> Formate + Tetrahydrofolate (R00944, EC 3.5.1.10). Catalysed by formyltetrahydrofolate deformylase: SPAB_01485.
  10-Formyltetrahydrofolate <=> Tetrahydrofolate. 10-Formyltetrahydrofolate + 5'-Phosphoribosylglycinamide <=> Tetrahydrofolate + 5'-Phosphoribosyl-N-formylglycinamide (R04325, EC 2.1.2.2). Catalysed by phosphoribosylglycinamide formyltransferase 1: SPAB_00444.
  10-Formyltetrahydrofolate <=> Tetrahydrofolate. 10-Formyltetrahydrofolate + 1-(5'-Phosphoribosyl)-5-amino-4-imidazolecarboxamide <=> Tetrahydrofolate + 1-(5'-Phosphoribosyl)-5-formamido-4-imidazolecarboxamide (R04560, EC 2.1.2.3). Catalysed by phosphoribosylaminoimidazolecarboxamide formyltransferase / IMP cyclohydrolase: SPAB_05166.
  Folate => Tetrahydrofolate. Tetrahydrofolate + 2 NAD+ <=> Folate + 2 NADH + 2 H+ (R00937, EC 1.5.1.3). Catalysed by dihydrofolate reductase: SPAB_00112.
  Folate => Tetrahydrofolate. Tetrahydrofolate + 2 NADP+ <=> Folate + 2 NADPH + 2 H+ (R00940, EC 1.5.1.3). Catalysed by dihydrofolate reductase: SPAB_00112.
  Folate <=> Dihydrofolate. Dihydrofolate + NAD+ <=> Folate + NADH + H+ (R02235, EC 1.5.1.3). Catalysed by dihydrofolate reductase: SPAB_00112.
  Folate <=> Dihydrofolate. Dihydrofolate + NADP+ <=> Folate + NADPH + H+ (R02236, EC 1.5.1.3). Catalysed by dihydrofolate reductase: SPAB_00112.

[Other genes on the map]
  SPAB_03802: hypothetical protein [K00281; EC 1.4.4.2]
  SPAB_00192: hypothetical protein [K00382; EC 1.8.1.4]
  SPAB_03803: hypothetical protein [K02437]

This pathway is One carbon pool by folate - Salmonella enterica subsp. enterica serovar Paratyphi B.
KEGG pathway spq00670
Class: Metabolism > Metabolism of cofactors and vitamins

[Modules complete in this genome]
  Tetrahydrofolate biosynthesis, GTP => THF (M00126)
  Glycine cleavage system (M00621)
